Path2Models BMID000000142568: Geraniol degradation
Organism: Bacillus sp. JS
1 reaction and 1 gene.
The model assigns no subsystems; reactions are grouped by the KEGG pathway of their KEGG reaction, so a group may be only a fragment of its pathway. Arrows are two-way because the pipeline did not curate directions.

1. 3-hydroxy-3-(4-methylpent-3-en-1-yl)glutaryl-CoA acetate-lyase (7-methyl-3-oxooct-6-enoyl-CoA-forming) (MNXR56735_i), EC 4.1.3.26, 4.1.3.4
   4 H(+) + acetate + 7-methyl-3-oxooct-6-enoyl-CoA OK <=> 4 H(+) + 3-hydroxy-3-(4-methylpent-3-en-1-yl)glutaryl-CoA(5-)  (intracellular)
   Genes: MY9_1990
   KEGG R08090